SRR9222001.asm1 (Gibbons-Lab/2021_microbiome_course_data): Mannan Metabolism
Organism: an organism or community that the file does not name
3 reactions and 1 gene.
The model file names no subsystems; reactions are grouped by the subsystem or pathway that their identifiers have in BiGG, VMH, KEGG or MetaCyc, so a group may be only a fragment of its pathway.

1. Mannase
   H2O + Mannotetraose → D-Mannose + Mannotriose (beta-1,4)  (cytosol)
   Genes: k141_291_364

2. Mannase
   H2O + Mannotriose (beta-1,4) → D-Mannose + Mannobiose (beta-1,4)  (cytosol)
   Genes: k141_291_364

3. Mannase
   H2O + Mannobiose (beta-1,4) → 2 D-Mannose  (cytosol)
   Genes: k141_291_364